One subsystem of ML_bin_9_pep (JianfengLiu1/Biohydrogen_GEMs_iMeta), a genome-scale metabolic model of an organism or community that the file does not name: 11 reactions and 4 genes.
The model file names no subsystems; reactions are grouped by the subsystem or pathway that their identifiers have in BiGG, VMH, KEGG or MetaCyc, so a group may be only a fragment of its pathway.

- Co2+ [cytosol] + H+ [periplasm] → Co2+ [periplasm] + H+ [cytosol]. Cobalt (Co+2) transport out via proton antiport (periplasm), encoded by ML_bin_9_GM001354.
- 2 Citrate + Iron (Fe3+) → Fe(III)dicitrate in the extracellular space. Dicitrate Fe(III) binding (spontaneous), spontaneous (no gene).
- Ammonium [periplasm] ⇌ Ammonium [cytosol]. Ammonia reversible transport (periplasm), spontaneous (no gene).
- Nitric oxide [periplasm] ⇌ Nitric oxide [cytosol]. NO transport (diffusion), spontaneous (no gene).
- O2 [periplasm] ⇌ O2 [cytosol]. O2 transport via diffusion (periplasm), spontaneous (no gene).
- Cadmium [cytosol] + H+ [periplasm] → Cadmium [periplasm] + H+ [cytosol]. Cadmium (Cd+2) transport out via proton antiport (periplasm), encoded by ML_bin_9_GM001354.
- Cadmium [periplasm] → Cadmium [cytosol]. Cadmium (+2) transport in via permease (no H+), no gene assigned.
- H+ [periplasm] + Nickel [cytosol] → H+ [cytosol] + Nickel [periplasm]. Nickle (Ni+2) transport out via proton antiport (periplasm), encoded by ML_bin_9_GM001354.
- Nickel [periplasm] → Nickel [cytosol]. Nickel (+2) transport in via permease (no H+), no gene assigned.
- H+ [periplasm] + Zinc [cytosol] → H+ [cytosol] + Zinc [periplasm]. Zinc (Zn+2) transport out via proton antiport (periplasm), encoded by ML_bin_9_GM001354.
- ATP [cytosol] + H2O [cytosol] + Zinc [periplasm] → ADP [cytosol] + H+ [cytosol] + Phosphate [cytosol] + Zinc [cytosol]. Zinc (Zn+2) transport via ABC system (periplasm) (EC 3.6.3.5), encoded by ML_bin_9_GM001312 and ML_bin_9_GM001313 and ML_bin_9_GM001314.

Subsystem: Inorganic Ion Transport and Metabolism